Fatty acid oxidation in Homo sapiens (part 3 of 3)
Subsystem of blankName (saracardoso/Metabolic_Models), a genome-scale metabolic model of Homo sapiens. It holds 455 reactions and 65 genes.

304. RE3121R (MAR03405), EC 6.2.1.24
   H+ + NADPH + 3-oxo-docosa-7,10,13,16,19-all-cis-pentaenoyl-CoA => NADP+ + 3(S)-hydroxy-docosa-7,10,13,16,19-all-cis-pentaenoyl-CoA  (endoplasmic reticulum)
   Genes: ELOVL1
   Evidence: PMID 10970790 Closed in the default model.

305. RE3122R (MAR03410), EC 1.2.1.48
   3(S)-hydroxy-docosa-7,10,13,16,19-all-cis-pentaenoyl-CoA => H2O + 2-trans-7,10,13,16,19-all-cis-docosahexaenoyl-CoA  (endoplasmic reticulum)
   Genes: ELOVL1
   Evidence: PMID 10970790 Closed in the default model.

306. RE3119R (MAR03403), EC 1.14.11.18
   H+ + NADPH + 2-trans-7,10,13,16,19-all-cis-docosahexaenoyl-CoA => (7Z,10Z,13Z,16Z,19Z)-docosapentaenoyl-CoA + NADP+  (endoplasmic reticulum)
   Genes: ELOVL1
   Evidence: PMID 10970790 Closed in the default model.

307. RE3147C (MAR03437)
   (4Z,7Z,10Z,13Z,16Z,19Z)-docosahexaenoyl-CoA + 3 H+ + NADPH => (7Z,10Z,13Z,16Z)-docosatetraenoyl-CoA + NADP+  (cytosol)
   Evidence: PMID 10970790 Closed in the default model.

308. RE3148C (MAR03439)
   (7Z,10Z,13Z,16Z)-docosatetraenoyl-CoA + malonyl-CoA => 3-oxo-tetracosa-9,12,15,18,21-all-cis-pentaenoyl-CoA + CO2 + CoA + H+  (cytosol)
   Genes: ELOVL5 or ELOVL4 or ELOVL6 or ELOVL2
   Evidence: PMID 10970790 Closed in the default model.

309. RE3147R (MAR03438)
   (4Z,7Z,10Z,13Z,16Z,19Z)-docosahexaenoyl-CoA + 3 H+ + NADPH => (7Z,10Z,13Z,16Z)-docosatetraenoyl-CoA + NADP+  (endoplasmic reticulum)
   Genes: ELOVL1
   Evidence: PMID 10970790 Closed in the default model.

310. RE3161R (MAR03485)
   H+ + linoleoyl-CoA + malonyl-CoA => CO2 + CoA + 3-oxoeicosa-cis,cis-11,14-dienoyl-CoA  (endoplasmic reticulum)
   Genes: ELOVL5 or ELOVL1 or ELOVL6 or ELOVL2
   Evidence: PMID 10970790 Closed in the default model.

311. RE3162R (MAR03487)
   H+ + NADPH + 3-oxoeicosa-cis,cis-11,14-dienoyl-CoA => NADP+ + (3S)-hydroxy-eicosa-cis,cis-11,14-dienoyl-CoA  (endoplasmic reticulum)
   Genes: ELOVL1
   Evidence: PMID 10970790 Closed in the default model.

312. RE3163R (MAR03490)
   (3S)-hydroxy-eicosa-cis,cis-11,14-dienoyl-CoA => H2O + trans,cis,cis-2,11,14-eicosatrienoyl-CoA  (endoplasmic reticulum)
   Genes: ELOVL1
   Evidence: PMID 10970790 Closed in the default model.

313. RE3164R (MAR03492)
   H+ + NADPH + trans,cis,cis-2,11,14-eicosatrienoyl-CoA => (11Z,14Z)-eicosadienoyl-CoA + NADP+  (endoplasmic reticulum)
   Genes: ELOVL1
   Evidence: PMID 10970790 Closed in the default model.

314. RE3165R (MAR03494)
   dihomo-gamma-linolenoyl-CoA + H+ + malonyl-CoA => CO2 + CoA + 3-oxo-docosa-cis,cis,cis-10,13,16-trienoyl-CoA  (endoplasmic reticulum)
   Genes: ELOVL5 or ELOVL1 or ELOVL6 or ELOVL2
   Evidence: PMID 10970790 Closed in the default model.

315. RE3166R (MAR03495), EC 6.2.1.3
   H+ + NADPH + 3-oxo-docosa-cis,cis,cis-10,13,16-trienoyl-CoA => NADP+ + 3(S)-hydroxy-10,13,16-all-cis-docosatrienoyl-CoA  (endoplasmic reticulum)
   Genes: ELOVL1
   Evidence: PMID 10970790 Closed in the default model.

316. RE3167R (MAR03496), EC 1.3.1.70
   3(S)-hydroxy-10,13,16-all-cis-docosatrienoyl-CoA => H2O + trans,cis,cis,cis-2,10,13,16-docosatetraenoyl-CoA  (endoplasmic reticulum)
   Genes: ELOVL1
   Evidence: PMID 10970790 Closed in the default model.

317. RE3168R (MAR03497), EC 2.3.1.16
   H+ + NADPH + trans,cis,cis,cis-2,10,13,16-docosatetraenoyl-CoA => 10,13,16-docosatrienoyl-CoA + NADP+  (endoplasmic reticulum)
   Genes: ELOVL1
   Evidence: PMID 10970790 Closed in the default model.

318. Transport of 2-Methylcrotonoyl Coenzyme A into Cytosol (MAR04438)
   tiglyl-CoA [mitochondria] <=> tiglyl-CoA [cytosol]
   Genes: DBI
   Evidence: PMID 20511713, 11859412, 16908521, 8001684

319. Transport of (R)-3-Hydroxybutanoyl Coenzyme A into Cytosol (MAR04439)
   (R)-3-hydroxybutanoyl-CoA [mitochondria] <=> (R)-3-hydroxybutanoyl-CoA [cytosol]
   Genes: DBI
   Evidence: PMID 20511713, 11859412, 16908521, 8001684

320. Transport of Decenoyl Carnitine into Extra Cellular Space (MAR04463)
   Decenoyl Carnitine [cytosol] => Decenoyl Carnitine [extracellular]
   Evidence: PMID 19720082 Closed in the default model.

321. Transport of Butyryl Carnitine into the Extra Cellular Space (MAR04659), EC 1.1.1.62
   O-butanoylcarnitine [cytosol] => O-butanoylcarnitine [extracellular]
   Evidence: PMID 19720082 Closed in the default model.

322. Transport of Octenoyl Carnitine into the Extra Cellular Space (MAR04751)
   Octenoyl Carnitine [cytosol] => Octenoyl Carnitine [extracellular]
   Evidence: PMID 12828998 Closed in the default model.

323. Transport of Octanoyl Carnitine into the Extra Cellular Space (MAR04753)
   L-octanoylcarnitine [cytosol] => L-octanoylcarnitine [extracellular]
   Evidence: PMID 19720082 Closed in the default model.

324. Transport of Decanoate (N-C10:0) into the E.R. by Diffusion (MAR04783)
   decanoic acid [cytosol] => decanoic acid [endoplasmic reticulum]
   Evidence: PMID 20086080, 16829065, 19801636, 10446294 Closed in the default model.

325. Fatty Acid Omega Oxidation (Mc10->W-Ohmc10), Endoplasmatic Reticulum (MAR06348)
   H+ + NADPH + O2 + decanoic acid => H2O + NADP+ + W-Hydroxydecanoicacid  (endoplasmic reticulum)
   Genes: CYP4F2 and CYP4F3 Closed in the default model.

326. Transport of W-Hydroxydecanoic Acid by Diffusion (MAR06724)
   W-Hydroxydecanoicacid [endoplasmic reticulum] => W-Hydroxydecanoicacid [cytosol]
   Evidence: PMID 10331655, 11478366 Closed in the default model.

327. Fatty Acid Omega Oxidation (W-Ohmc10->Dc10) (MAR06376)
   H2O + 2 NAD+ + W-Hydroxydecanoicacid => 3 H+ + 2 NADH + Sebacicacid  (cytosol)
   Genes: ALDH3A2 and ADH5 Closed in the default model.

328. Activation of Sebacic Acidd (MAR06804)
   ATP + CoA + Sebacicacid => AMP + PPi + Sebacoyl Coenzyme A  (cytosol)
   Evidence: PMID 16103133 Closed in the default model.

329. Transport of Sebacic Acid into Cytosol (Diffusion) (MAR06805)
   Sebacicacid [peroxisome] <=> Sebacicacid [cytosol]
   Evidence: PMID 20086080, 16829065, 19801636, 10446294

330. Transport of Dodecenoyl Carnitine into Extra Cellular Space (MAR04798)
   Dodecenoyl Carnitine [cytosol] => Dodecenoyl Carnitine [extracellular]
   Evidence: PMID 20026021 Closed in the default model.

331. Transport of Decadienoyl Carnitine into the Extra Cellular Space (MAR04801)
   Decadienoyl Carnitine [cytosol] => Decadienoyl Carnitine [extracellular]
   Evidence: PMID 21215187 Closed in the default model.

332. Absorption Or Uptake of 13-Docosenoic Acid into Cells (MAR04805)
   ATP [cytosol] + cis-erucic acid [extracellular] + CoA [cytosol] => AMP [cytosol] + PPi [cytosol] + 13-Docosenoyl Coenzyme A [cytosol]
   Genes: SLC27A5 or SLC27A6 or SLC27A1 or SLC27A2 or SLC27A3 or SLC27A4
   Evidence: PMID 16868315, 17901542, 16357361, 17495600 Closed in the default model.

333. Transport of Docosanoic Acid by Diffusion (MAR04807)
   behenic acid [cytosol] => behenic acid [endoplasmic reticulum]
   Evidence: PMID 10331655, 11478365 Closed in the default model.

334. Fatty Acid Omega Oxidation by Hydroxylases (C22->C22Dc), Endoplasmatic Reticulum (MAR05425)
   behenic acid + 2 H+ + 3 NADPH + 3 O2 => 4 H2O + 3 NADP+ + Docosanedioicacid  (endoplasmic reticulum)
   Genes: CYP4F2 and CYP4F3
   Evidence: PMID 15716582, 19783438 Closed in the default model.

335. Transport of Docosanedioic Acid by Diffusion (MAR04809)
   Docosanedioicacid [endoplasmic reticulum] => Docosanedioicacid [cytosol]
   Evidence: PMID 10331655, 11478366 Closed in the default model.

336. Excretion of Docosanedioic Acid (MAR04813)
   Docosanedioicacid [cytosol] => Docosanedioicacid [extracellular]
   Evidence: PMID 15716582 Closed in the default model.

337. Fatty Acid Omega Oxidation (C22->W-Ohc22), Endoplasmatic Reticulum (MAR05427)
   behenic acid + NADPH + O2 => H2O + NADP+ + W-Hydroxydocosanoicacid  (endoplasmic reticulum)
   Genes: CYP4F2 and CYP4F3
   Evidence: PMID 15716582, 19783438 Closed in the default model.

338. Transport of W-Hydroxydocosanoic Acid by Diffusion (MAR06769)
   W-Hydroxydocosanoicacid [endoplasmic reticulum] => W-Hydroxydocosanoicacid [cytosol]
   Evidence: PMID 10331655, 11478366 Closed in the default model.

339. Fatty Acid Omega Oxidation (W-Ohc22->C22Dc) (MAR06350)
   H2O + 2 NAD+ + W-Hydroxydocosanoicacid => 2 H+ + 2 NADH + Docosanedioicacid  (cytosol)
   Genes: ALDH3A2 and ADH5
   Evidence: PMID 15716582 Closed in the default model.

340. Fatty Acid Beta Oxidation (C10:1->C8:0), Peroxisomal (MAR04968)
   (2E)-decenoyl-CoA + CoA + H2O + NAD+ => acetyl-CoA + H+ + NADH + octanoyl-CoA  (peroxisome)
   Genes: ACAA1 and EHHADH and HSD17B4
   Evidence: PMID 20558530 Closed in the default model.

341. Fatty Acid Beta Xoidation (C12:1->C10), Peroxisomal (MAR05069)
   (2E)-dodecenoyl-CoA + CoA + H2O + NAD+ => acetyl-CoA + decanoyl-CoA + H+ + NADH  (peroxisome)
   Genes: ACAA1 and EHHADH and HSD17B4
   Evidence: PMID 10709653, 11296696, 11330072, 16766224

342. Fatty Acid Alpha Oxidation (2-Hydroxyphytanoyl Coenzyme A) (NADP), Peroxisomal (MAR05186)
   2-hydroxyphytanoyl-CoA + H2O + NADP+ => formyl-CoA + 2 H+ + NADPH + pristanic acid  (peroxisome)
   Genes: ALDH3A2 and HACL1
   Evidence: PMID 11356164, 8144536

343. Fatty Acid Alpha Oxidation (2-Hydroxyphytanoyl Coenzyme A) (NAD), Peroxisomal (MAR05187)
   2-hydroxyphytanoyl-CoA + H2O + NAD+ => formyl-CoA + 2 H+ + NADH + pristanic acid  (peroxisome)
   Genes: ALDH3A2 and HACL1
   Evidence: PMID 11591435 Closed in the default model.

344. Fatty Acid Omega Oxidation (C16->W-Ohc16), Endoplasmatic Reticulum (MAR05341)
   H+ + NADPH + O2 + palmitate => H2O + NADP+ + 16-hydroxyhexadecanoic acid  (endoplasmic reticulum)
   Genes: CYP4F2 and CYP4F3
   Evidence: PMID 4703570, 9827430, 15060085 Closed in the default model.

345. Transport of W-Hydroxypalmitic Acid by Diffusion (MAR06773)
   16-hydroxyhexadecanoic acid [endoplasmic reticulum] => 16-hydroxyhexadecanoic acid [cytosol]
   Evidence: PMID 10331655, 11478366 Closed in the default model.

346. Fatty Acid Omega Oxidation (W-Ohc16->C16Dc) (MAR06349)
   16-hydroxyhexadecanoic acid + H2O + 2 NAD+ => 3 H+ + 2 NADH + Hexadecanediocacid  (cytosol)
   Genes: ALDH3A2 and ADH5
   Evidence: PMID 15060085, 4062873

347. Transport of Hexadecanedioc Acid by Diffusion (MAR06498)
   Hexadecanediocacid [cytosol] => Hexadecanediocacid [endoplasmic reticulum]
   Evidence: PMID 10331655, 11478366 Closed in the default model.

348. Fatty Acid Activation (C16Dc), Endoplasmatic Reticulum (MAR05334)
   ATP + CoA + Hexadecanediocacid => AMP + PPi + Hexadecanedioyl Coenzyme A  (endoplasmic reticulum)
   Genes: ACSL5
   Evidence: PMID 15060085, 4062873 Closed in the default model.

349. Transport of Hexadecanedioyl Coa (MAR06499)
   Hexadecanedioyl Coenzyme A [endoplasmic reticulum] <=> Hexadecanedioyl Coenzyme A [cytosol]
   Genes: DBI
   Evidence: PMID 20511713, 11859412, 16908521, 8001684

350. Transport of Hexadecanedioyl Coa (MAR06502)
   Hexadecanedioyl Coenzyme A [endoplasmic reticulum] => Hexadecanedioyl Coenzyme A [peroxisome]
   Genes: DBI
   Evidence: PMID 20511713, 11859412, 16908521, 8001684

351. Fatty Acid Beta Oxidation (C16Dc->C14Dc), Peroxisomal (MAR05331)
   CoA + H2O + NAD+ + O2 + Hexadecanedioyl Coenzyme A => acetyl-CoA + H+ + H2O2 + NADH + Tetradecanedioyl Coenzyme A  (peroxisome)
   Genes: ACAA1 and EHHADH and HSD17B4 and ACOX1
   Evidence: PMID 15060085, 9827430

352. Fatty Acid Beta Oxidation (C14Dc->C12Dc), Peroxisomal (MAR05182)
   CoA + H2O + NAD+ + O2 + Tetradecanedioyl Coenzyme A => acetyl-CoA + H+ + H2O2 + NADH + Dodecanedioyl Coenzyme A  (peroxisome)
   Genes: ACAA1 and EHHADH and HSD17B4 and ACOX1
   Evidence: PMID 15060085, 9827430, 12651823

353. Thioesterification of Dodecanedioyl Coenzyme A for Release into Cytosol (MAR04509)
   H2O + Dodecanedioyl Coenzyme A => CoA + H+ + Dodecanedioic Acid  (peroxisome)
   Genes: ACOT8
   Evidence: PMID 15007068, 18538142, 16141203

354. Transport of Dodecanedioic Acid by Diffusion (MAR04515)
   Dodecanedioic Acid [peroxisome] <=> Dodecanedioic Acid [cytosol]
   Evidence: PMID 20086080, 16829065, 19801636, 10446294

355. Activation of Dodecanedioic Acid (MAR04511)
   ATP + CoA + Dodecanedioic Acid => AMP + PPi + Dodecanedioyl Coenzyme A  (cytosol)
   Evidence: PMID 16103133 Closed in the default model.

356. Fatty Acid Beta Oxidation (C12Dc->C10Dc), Peroxisomal (MAR05100)
   CoA + H2O + NAD+ + O2 + Dodecanedioyl Coenzyme A => acetyl-CoA + H+ + H2O2 + NADH + Sebacoyl Coenzyme A  (peroxisome)
   Genes: ACAA1 and EHHADH and HSD17B4 and ACOX1
   Evidence: PMID 15060085, 9827430, 20543534

357. Fatty Acid Beta Oxidation (C10Dc->C8Dc) (MAR05026)
   CoA + H2O + NAD+ + O2 + Sebacoyl Coenzyme A => acetyl-CoA + H+ + H2O2 + NADH + Suberyl Coenzyme A  (peroxisome)
   Genes: ACAA1 and EHHADH and HSD17B4 and ACOX1
   Evidence: PMID 15060085, 9827430

358. Fatty Acid Beta Oxidation (C8Dc->C6Dc), Peroxisomal (MAR06345)
   CoA + H2O + NAD+ + O2 + Suberyl Coenzyme A => acetyl-CoA + H+ + H2O2 + NADH + Adipoyl Coenzyme A  (peroxisome)
   Genes: ACAA1 and EHHADH and HSD17B4 and ACOX1
   Evidence: PMID 15060085, 9827430

359. Production of Adipoyl Carnitine (MAR04445)
   L-carnitine + Adipoyl Coenzyme A => CoA + Adipoyl Carnitine  (peroxisome)
   Genes: CROT
   Evidence: PMID 15060085, 18264800, 20560540 Closed in the default model.

360. Transport of Adipoyl Carnitine into Cytosol (MAR04728)
   Adipoyl Carnitine [peroxisome] => Adipoyl Carnitine [cytosol]
   Genes: SLC25A20
   Evidence: PMID 18264800 Closed in the default model.

361. Thioesterification of Adipoyl Coenzyme A for Release into Cytosol (MAR04447)
   H2O + Adipoyl Coenzyme A => CoA + H+ + Adipic Acid  (peroxisome)
   Genes: ACOT8
   Evidence: PMID 15007068, 18538142, 16141203

362. Transport into Cytosol (Diffusion) (MAR04443)
   Adipic Acid [peroxisome] <=> Adipic Acid [cytosol]
   Evidence: PMID 20086080, 16829065, 19801636, 10446294

363. Activation of Adipic Acid for Formation of Adipoyl Carnitine (MAR04441)
   ATP + CoA + Adipic Acid => AMP + PPi + Adipoyl Coenzyme A  (cytosol)
   Evidence: PMID 16103133 Closed in the default model.

364. Fatty Acid Beta Oxidation (C6Dc->C4Dc), Peroxisomal (MAR06285)
   CoA + H2O + NAD+ + O2 + Adipoyl Coenzyme A => acetyl-CoA + H+ + H2O2 + NADH + succinyl-CoA  (peroxisome)
   Genes: ACAA1 and EHHADH and HSD17B4 and ACOX1
   Evidence: PMID 15060085, 9827430 Closed in the default model.

365. Production of Succinyl Carnitine (MAR06847)
   L-carnitine + succinyl-CoA => CoA + Succinyl Carnitine  (peroxisome)
   Genes: CROT
   Evidence: PMID 15060085, 18264800, 20560540 Closed in the default model.

366. Transport of Succinyl Carnitine into Cytosol (MAR04661)
   Succinyl Carnitine [peroxisome] => Succinyl Carnitine [cytosol]
   Genes: SLC25A20
   Evidence: PMID 18264800 Closed in the default model.

367. Thioesterification of Succinyl Coenzyme A for Release into Cytosol (MAR06852)
   H2O + succinyl-CoA => CoA + H+ + succinate  (peroxisome)
   Genes: ACOT8 or ACOT4
   Evidence: PMID 15007068, 18538142, 16141203 Closed in the default model.

368. Formation of 3-Hydroxy-Adipoyl Coa (MAR11529), EC 1.3.3.6, 4.2.1.17
   H2O + O2 + Adipoyl Coenzyme A => H2O2 + 3-Hydroxy-Adipoyl Coenzyme A  (peroxisome)
   Genes: (EHHADH and ACOX1) or (ECH1 and ACOX1)
   Evidence: PMID 2739576 Closed in the default model.

369. Formation of 3-Hydroxy-Adipate (MAR11530)
   H2O + 3-Hydroxy-Adipoyl Coenzyme A => CoA + H+ + 3-Hydroxy-Adipate  (peroxisome)
   Evidence: PMID 2739576 Closed in the default model.

370. Thioesterification of Suberyl Coenzyme A for Release into Cytosol (MAR06777)
   H2O + Suberyl Coenzyme A => CoA + H+ + Suberic Acid  (peroxisome)
   Genes: ACOT8
   Evidence: PMID 15007068, 18538142, 16141203

371. Transport of Suberic Acid into Cytosol (Diffusion) (MAR06821)
   Suberic Acid [peroxisome] <=> Suberic Acid [cytosol]
   Evidence: PMID 20086080, 16829065, 19801636, 10446294

372. Activation of Suberic Acid for Formation of Suberyl Carnitine (MAR06833)
   ATP + CoA + Suberic Acid => AMP + PPi + Suberyl Coenzyme A  (cytosol)
   Evidence: PMID 16103133 Closed in the default model.

373. Production of Suberyl Carnitine (MAR06832)
   L-carnitine + Suberyl Coenzyme A => CoA + Suberyl Carnitine  (peroxisome)
   Genes: CROT
   Evidence: PMID 15060085, 18264800, 20560540 Closed in the default model.

374. Transport of Suberyl Carnitine into Cytosol (MAR06825)
   Suberyl Carnitine [peroxisome] => Suberyl Carnitine [cytosol]
   Genes: SLC25A20
   Evidence: PMID 18264800 Closed in the default model.

375. Formation of 3-Hydoxy-Suberyl Coa (MAR11539), EC 1.3.3.6, 4.2.1.17
   H2O + O2 + Suberyl Coenzyme A => H2O2 + 3-Hydoxy-Suberyl Coenzyme A  (peroxisome)
   Genes: (EHHADH and ACOX1) or (ECH1 and ACOX1) Closed in the default model.

376. Formation of 3-Hydoxy-Suberic Acid (MAR11540)
   H2O + 3-Hydoxy-Suberyl Coenzyme A => CoA + H+ + 3-Hydoxy-Suberic Acid  (peroxisome) Closed in the default model.

377. Production of Sebacoyl Carnitine (MAR06809)
   L-carnitine + Sebacoyl Coenzyme A => CoA + Sebacoyl Carnitine  (peroxisome)
   Genes: CROT
   Evidence: PMID 15060085, 18264800, 20560540 Closed in the default model.

378. Transport of Sebacoyl Carnitine into Cytosol (MAR04479)
   Sebacoyl Carnitine [peroxisome] => Sebacoyl Carnitine [cytosol]
   Genes: SLC25A20
   Evidence: PMID 18264800 Closed in the default model.

379. Thioesterification of Sebacoylcoa for Release into Cytosol (MAR06810)
   H2O + Sebacoyl Coenzyme A => CoA + H+ + Sebacicacid  (peroxisome)
   Genes: ACOT8
   Evidence: PMID 15007068, 18538142, 16141203

380. Formation of 3-Hydroxy-Sebacoyl Coa (MAR11534), EC 1.3.3.6, 4.2.1.17
   H2O + O2 + Sebacoyl Coenzyme A => H2O2 + 3-Hydroxy-Sebacoyl Coenzyme A  (peroxisome)
   Genes: (EHHADH and ACOX1) or (ECH1 and ACOX1)
   Evidence: PMID 8295400, 14708889, 1444166 Closed in the default model.

381. Formation of 3-Hydroxy-Sebacic Acid (MAR11535)
   H2O + 3-Hydroxy-Sebacoyl Coenzyme A => CoA + H+ + 3-Hydroxy-Sebacic Acid  (peroxisome)
   Evidence: PMID 8295400, 14708889, 1444166 Closed in the default model.

382. Production of Dodecanedioyl Carnitine (MAR05106)
   L-carnitine + Dodecanedioyl Coenzyme A <=> CoA + Dodecanedioyl Carnitine  (peroxisome)
   Genes: CROT
   Evidence: PMID 15060085, 18264800, 20560540

383. Fatty Acid Beta Oxidation (C17->C15), Mitochondrial (MAR05343)
   CoA + FAD + H2O + heptadecanoyl-CoA + NAD+ => acetyl-CoA + FADH2 + H+ + NADH + pentadecanoyl-CoA  (mitochondria)
   Genes: ACADVL and HADHA and HADHB
   Evidence: PMID 18391478

384. Beta Oxidation of Long Chain Fatty Acid (Odd Chain) (MAR00755), EC 1.3.99.3
   6 CoA + 6 FAD + 6 H2O + 6 NAD+ + pentadecanoyl-CoA => 6 acetyl-CoA + 6 FADH2 + 6 H+ + 6 NADH + propanoyl-CoA  (mitochondria)
   Genes: ACADM or ACADS
   Evidence: PMID 2565344 Closed in the default model.

385. Fatty Acid Beta Oxidation (C15->C13), Mitochondrial (MAR05185)
   CoA + FAD + H2O + NAD+ + pentadecanoyl-CoA => acetyl-CoA + FADH2 + H+ + NADH + Tridecanoyl Coenzyme A  (mitochondria)
   Genes: ACADVL and HADHA and HADHB
   Evidence: PMID 18391478

386. Fatty Acid Beta Oxidation (C13->C11), Mitochondrial (MAR05110)
   CoA + FAD + H2O + NAD+ + Tridecanoyl Coenzyme A => acetyl-CoA + FADH2 + H+ + NADH + Undecanoyl Coenzyme A  (mitochondria)
   Genes: ACADVL and HADHA and HADHB
   Evidence: PMID 18391478

387. Fatty Acid Beta Oxidation (C11->C9), Mitochondrial (MAR05030)
   CoA + FAD + H2O + NAD+ + Undecanoyl Coenzyme A => acetyl-CoA + FADH2 + H+ + NADH + Nonanoyl Coenzyme A  (mitochondria)
   Genes: ACADM and ECHS1 and HADH and ACAA2
   Evidence: PMID 18391478

388. Fatty Acid Beta Oxidation (C9->C7), Mitochondrial (MAR06347)
   CoA + FAD + H2O + NAD+ + Nonanoyl Coenzyme A => acetyl-CoA + FADH2 + H+ + NADH + Heptanoyl Coenzyme A  (mitochondria)
   Genes: ACADM and ECHS1 and HADH and ACAA2
   Evidence: PMID 18391478

389. Fatty Acid Beta Oxidation (C7->C5), Mitochondrial (MAR06319)
   CoA + FAD + H2O + NAD+ + Heptanoyl Coenzyme A => acetyl-CoA + FADH2 + H+ + NADH + Pentanoyl Coenzyme A  (mitochondria)
   Genes: ACADM and ECHS1 and HADH and ACAA2
   Evidence: PMID 18391478

390. Fatty Acid Beta Oxidation (C5->C3), Mitochondrial (MAR05988)
   CoA + FAD + H2O + NAD+ + Pentanoyl Coenzyme A => acetyl-CoA + FADH2 + H+ + NADH + propanoyl-CoA  (mitochondria)
   Genes: ACADS and ECHS1 and HADH and ACAA2
   Evidence: PMID 10200137

391. Fatty Acid Beta Oxidation (C18:2->C16:2), Mitochondrial (MAR05356)
   CoA + FAD + H2O + linoleoyl-CoA + NAD+ => acetyl-CoA + FADH2 + H+ + NADH + 7,10-Hexadecadienoyl Coenzyme A  (mitochondria)
   Genes: ACADVL and HADHA and HADHB

392. Fatty Acid Beta Oxidation (C16:2->C14:2), Mitochondrial (MAR05191)
   CoA + FAD + H2O + NAD+ + 7,10-Hexadecadienoyl Coenzyme A => acetyl-CoA + FADH2 + H+ + NADH + 5,8-Tetradecadienoyl Coenzyme A  (mitochondria)
   Genes: ACADVL and HADHA and HADHB
   Evidence: PMID 20195903, 20490924, 17143551

393. Fatty Acid Beta Oxidation (C18:2->C18:2Oh), Mitochondrial (MAR05357)
   FAD + H2O + linoleoyl-CoA => FADH2 + 3-Hydroxyoctadecadienoyl Coenzyme A  (mitochondria)
   Genes: ACADVL and HADHA
   Evidence: PMID 9510849

394. Transport of 3-Hydroxyoctadecadienoyl Coenzyme A from Mitochondria into Cytosol (MAR06688)
   3-Hydroxyoctadecadienoyl Coenzyme A [mitochondria] <=> 3-Hydroxyoctadecadienoyl Coenzyme A [cytosol]
   Genes: DBI
   Evidence: PMID 20511713, 11859412, 16908521, 8001684

395. Fatty Acid Beta Oxidation (C22:5->C22:6), Mitochondrial (MAR05380)
   (4Z,7Z,10Z,13Z,16Z)-docosapentaenoyl-CoA + FAD => FADH2 + 2,4,7,10,13,16-Docosahexenoyl Coenzyme A  (mitochondria)
   Genes: ACADVL
   Evidence: PMID 17374501

396. Fatty Acid Beta Oxidation (C22:6->C22:5), Mitochondrial (MAR05404)
   H+ + NADPH + 2,4,7,10,13,16-Docosahexenoyl Coenzyme A => NADP+ + 3,7,10,13,16-Docosapentenoyl Coenzyme A  (mitochondria)
   Genes: DECR1
   Evidence: PMID 7818482

397. Isomerization (C22:5), Mitochondrial (MAR05383)
   3,7,10,13,16-Docosapentenoyl Coenzyme A => 2,7,10,13,16-Docosapentenoyl Coenzyme A  (mitochondria)
   Genes: ECI1
   Evidence: PMID 15351645

398. Fatty Acid Beta Oxidation (C22:5->C20:4), Mitochondrial (MAR05378)
   CoA + H2O + NAD+ + 2,7,10,13,16-Docosapentenoyl Coenzyme A => acetyl-CoA + H+ + NADH + 5,8,11,14-Eicosatetraenoyl Coenzyme A  (mitochondria)
   Genes: HADHA and HADHB
   Evidence: PMID 20195903, 20490924, 17143551

399. Fatty Acid Beta Oxidation (C20:4->C18:4), Mitochondrial (MAR05373)
   CoA + FAD + H2O + NAD+ + 5,8,11,14-Eicosatetraenoyl Coenzyme A => acetyl-CoA + FADH2 + H+ + NADH + 3,6,9,12-Octadecatetraenoyl Coenzyme A  (mitochondria)
   Genes: ACADVL and HADHA and HADHB
   Evidence: PMID 20195903, 20490924, 17143551

400. Isomerization of (C18:4), Mitochondrial (MAR05367)
   3,6,9,12-Octadecatetraenoyl Coenzyme A => 2,6,9,12-Octadecatetraenoyl Coenzyme A  (mitochondria)
   Genes: ECI1
   Evidence: PMID 15351645

401. Fatty Acid Beta Oxidation (C18:4->C16:3), Mitochondrial (MAR05360)
   CoA + H2O + NAD+ + 2,6,9,12-Octadecatetraenoyl Coenzyme A => acetyl-CoA + H+ + NADH + 4,7,10-Hexadecatrienoyl Coenzyme A  (mitochondria)
   Genes: HADHA and HADHB
   Evidence: PMID 20195903, 20490924, 17143551

402. Fatty Acid Beta Oxidation (C22:6->C22:7), Mitochondrial (MAR05408)
   (4Z,7Z,10Z,13Z,16Z,19Z)-docosahexaenoyl-CoA + FAD => FADH2 + 2,4,7,10,13,16,19-Docosaheptenoyl Coenzyme A  (mitochondria)
   Genes: ACADVL
   Evidence: PMID 17374501

403. Fatty Acid Beta Oxidation (C22:7->C22:6), Mitochondrial (MAR05412)
   H+ + NADPH + 2,4,7,10,13,16,19-Docosaheptenoyl Coenzyme A => NADP+ + 3,7,10,13,16,19-Docosahexenoyl Coenzyme A  (mitochondria)
   Genes: DECR1
   Evidence: PMID 7818482

404. Isomerization (C22:6), Mitochondrial (MAR05410)
   3,7,10,13,16,19-Docosahexenoyl Coenzyme A => 2,7,10,13,16,19-Docosahexenoyl Coenzyme A  (mitochondria)
   Genes: ECI1
   Evidence: PMID 15351645

405. Fatty Acid Beta Oxidation (C22:6->C20:5), Mitochondrial (MAR05403)
   CoA + H2O + NAD+ + 2,7,10,13,16,19-Docosahexenoyl Coenzyme A => acetyl-CoA + H+ + NADH + 5,8,11,14,17-Eicosapentenoyl Coenzyme A  (mitochondria)
   Genes: ACADVL and HADHA and HADHB
   Evidence: PMID 20195903, 20490924, 17143551

406. Fatty Acid Beta Oxidation (C20:5->C18:5), Mitochondrial (MAR05376)
   CoA + FAD + H2O + NAD+ + 5,8,11,14,17-Eicosapentenoyl Coenzyme A => acetyl-CoA + FADH2 + H+ + NADH + 3,6,9,12,15-Octadecapentenoyl Coenzyme A  (mitochondria)
   Genes: ACADVL and HADHA and HADHB
   Evidence: PMID 20195903, 20490924, 17143551

407. Isomerization (C18:5), Mitochondrial (MAR05370)
   3,6,9,12,15-Octadecapentenoyl Coenzyme A => 2,6,9,12,15-Octadecapentenoyl Coenzyme A  (mitochondria)
   Genes: ECI1
   Evidence: PMID 15351645

408. Fatty Acid Beta Oxidation (C18:5->C16:4), Mitochondrial (MAR05369)
   CoA + H2O + NAD+ + 2,6,9,12,15-Octadecapentenoyl Coenzyme A => acetyl-CoA + H+ + NADH + 4,7,10,13-Hexadecatetraenoyl Coenzyme A  (mitochondria)
   Genes: ACADVL and HADHA and HADHB
   Evidence: PMID 20195903, 20490924, 17143551

409. Hydrolysis of 5, 8, 11, 14, 17-Eicosapentenoylcoa to 5, 8, 11, 14, 17-Eicosapentenoic Acid (MAR11752), EC 3.1.2.2
   H2O + 5,8,11,14,17-Eicosapentenoyl Coenzyme A => CoA + H+ + 5,8,11,14,17-Eicosapentenoic Acid  (mitochondria)
   Genes: ACOT7 or ACOT8 or ACOT13 or ACOT2
   Evidence: PMID 11755680 Closed in the default model.

410. Fatty Acid Beta Oxidation (C24:1->C22:1), Peroxisomal (MAR05428)
   (15Z)-tetracosenoyl-CoA + CoA + H2O + NAD+ + O2 => acetyl-CoA + H+ + H2O2 + NADH + 13-Docosenoyl Coenzyme A  (peroxisome)
   Genes: ACAA1 and EHHADH and HSD17B4 and ACOX1
   Evidence: PMID 20626744 Closed in the default model.

411. Fatty Acid Beta Oxidation (C22:1->C20:1), Peroxisomal (MAR05377)
   CoA + H2O + NAD+ + O2 + 13-Docosenoyl Coenzyme A => acetyl-CoA + H+ + H2O2 + NADH + 11-Eicosenoyl Coenzyme A  (peroxisome)
   Genes: ACAA1 and EHHADH and HSD17B4 and ACOX1
   Evidence: PMID 20626744 Closed in the default model.

412. Fatty Acid Beta Xoidation (C20:1->C18:1), Peroxisomal (MAR05372)
   CoA + H2O + NAD+ + O2 + 11-Eicosenoyl Coenzyme A => acetyl-CoA + H+ + H2O2 + NADH + 9-Octadecenoyl Coenzyme A  (peroxisome)
   Genes: ACAA1 and EHHADH and HSD17B4 and ACOX1
   Evidence: PMID 20626744, 3821403 Closed in the default model.

413. Fatty Acid Beta Xoidation (C18:1->C16:1), Peroxisomal (MAR05350)
   CoA + H2O + NAD+ + O2 + 9-Octadecenoyl Coenzyme A => acetyl-CoA + H+ + H2O2 + NADH + 7-Hexadecenoyl Coenzyme A  (peroxisome)
   Genes: ACAA1 and EHHADH and HSD17B4 and ACOX1
   Evidence: PMID 10709653, 11296696, 11330072, 16766224, 3821403 Closed in the default model.

414. Fatty Acid Beta Xoidation (C16:1->C14:1), Peroxisomal (MAR05189)
   CoA + H2O + NAD+ + O2 + 7-Hexadecenoyl Coenzyme A => acetyl-CoA + H+ + H2O2 + NADH + 5-Tetradecenoyl Coenzyme A  (peroxisome)
   Genes: ACAA1 and EHHADH and HSD17B4 and ACOX1
   Evidence: PMID 10709653, 11296696, 11330072, 16766224 Closed in the default model.

415. Fatty Acid Beta Xoidation (C14:1->C12:1), Peroxisomal (MAR05119)
   CoA + H2O + NAD+ + O2 + 5-Tetradecenoyl Coenzyme A => (3Z)-dodecenoyl-CoA + acetyl-CoA + H+ + H2O2 + NADH  (peroxisome)
   Genes: ACAA1 and EHHADH and HSD17B4 and ACOX1
   Evidence: PMID 10709653, 11296696, 11330072, 16766224 Closed in the default model.

416. Fatty Acid Beta Oxidation (C5->C5Oh), Mitochondrial (MAR05999)
   3-methylcrotonyl-CoA + H2O => 3-Hydroxyisovaleryl Coenzyme A  (mitochondria)
   Evidence: PMID 8582058

417. Transport of 3-Hydroxyisovalerylcoa from Mitochondria into the Cytosol (MAR06503)
   3-Hydroxyisovaleryl Coenzyme A [mitochondria] <=> 3-Hydroxyisovaleryl Coenzyme A [cytosol]
   Genes: DBI
   Evidence: PMID 20511713, 11859412, 16908521, 8001684

418. Fatty Acid Beta Oxidation Trans (C18:2->C16:2), Mitochondrial (MAR06452)
   (6Z,9Z)-octadecadienoyl-CoA + CoA + FAD + H2O + NAD+ => acetyl-CoA + FADH2 + H+ + NADH + Trans7,10-Hexadecadienoyl Coenzyme A  (mitochondria)
   Genes: ACADVL and HADHA and HADHB
   Evidence: PMID 20195903, 20490924, 17143551

419. Fatty Acid Beta Oxidation (C16:2->C16:2Oh), Mitochondrial (MAR05192)
   FAD + H2O + Trans7,10-Hexadecadienoyl Coenzyme A => FADH2 + 3-Hydroxy Trans7,10-Hexadecadienoyl Coenzyme A  (mitochondria)
   Genes: ACADVL and HADHA
   Evidence: PMID 21281499

420. Transport of 3-Hydroxy Trans7, 10-Hexadecadienoylcoa from Mitochondria into Cytosol (MAR04616)
   3-Hydroxy Trans7,10-Hexadecadienoyl Coenzyme A [mitochondria] <=> 3-Hydroxy Trans7,10-Hexadecadienoyl Coenzyme A [cytosol]
   Genes: DBI
   Evidence: PMID 20511713, 11859412, 16908521, 8001684

421. Fatty Acid Beta Oxidation Trans (C16:2->C14:2), Mitochondrial (MAR06449)
   CoA + FAD + H2O + NAD+ + Trans7,10-Hexadecadienoyl Coenzyme A => acetyl-CoA + FADH2 + H+ + NADH + Trans5,8Tetradecadienoyl Coenzyme A  (mitochondria)
   Genes: ACADVL and HADHA and HADHB
   Evidence: PMID 20195903, 20490924, 17143551

422. Fatty Acid Beta Oxidation (C14:2->C14:2Oh), Mitochondrial (MAR05176)
   FAD + H2O + Trans5,8Tetradecadienoyl Coenzyme A => FADH2 + 3-Hydroxy Trans5,8Tetradecadienoyl Coenzyme A  (mitochondria)
   Genes: ACADVL and HADHA
   Evidence: PMID 21281499

423. Transport of 3-Hydroxytetradeca Dienoyl Coenzyme A from Mitochondria into Cytosol (MAR04578)
   3-Hydroxy Trans5,8Tetradecadienoyl Coenzyme A [mitochondria] <=> 3-Hydroxy Trans5,8Tetradecadienoyl Coenzyme A [cytosol]
   Genes: DBI
   Evidence: PMID 20511713, 11859412, 16908521, 8001684

424. Fatty Acid Beta Oxidation Trans (C14:2->C12:2), Mitochondrial (MAR06437)
   CoA + FAD + H2O + NAD+ + Trans5,8Tetradecadienoyl Coenzyme A => acetyl-CoA + FADH2 + H+ + NADH + Trans3,6Dodecadienoyl Coenzyme A  (mitochondria)
   Genes: ACADVL and HADHA and HADHB
   Evidence: PMID 20195903, 20490924, 17143551

425. Isomerization Trans (C12:2), Mitochondrial (MAR06418)
   Trans3,6Dodecadienoyl Coenzyme A => Trans2,6Dodecadienoyl Coenzyme A  (mitochondria)
   Genes: ECI1
   Evidence: PMID 15351645

426. Fatty Acid Beta Oxidation Trans (C12:2->C10:1), Mitochondrial (MAR06407)
   CoA + H2O + NAD+ + Trans2,6Dodecadienoyl Coenzyme A => acetyl-CoA + H+ + NADH + Trans4Decenoyl Coenzyme A  (mitochondria)
   Genes: ECHS1 and HADH and ACAA2
   Evidence: PMID 20195903, 20490924, 17143551

427. Fatty Acid Beta Oxidation Trans (C10:1->C10:2), Mitochondrial (MAR06378)
   FAD + Trans4Decenoyl Coenzyme A => FADH2 + Cis2Trans4Decadienoyl Coenzyme A  (mitochondria)
   Genes: ACADM
   Evidence: PMID 15337167

428. Fatty Acid Beta Oxidation Trans (C10:2->C10:1), Mitochondrial (MAR06390)
   H+ + NADPH + Cis2Trans4Decadienoyl Coenzyme A => NADP+ + trans-3-decenoyl-CoA  (mitochondria)
   Genes: DECR1
   Evidence: PMID 7818482

429. Hydrolysis of Trans7, 10-Hexadecadienoylcoa to 7Z, 10Z-Hexadecadienoic Acid (MAR11736), EC 3.1.2.2
   H2O + Trans7,10-Hexadecadienoyl Coenzyme A => CoA + H+ + 7Z,10Z-Hexadecadienoic Acid  (mitochondria)
   Genes: ACOT7 or ACOT8 or ACOT13 or ACOT2
   Evidence: PMID 11755680 Closed in the default model.

430. Transport of Glutaryl Coenzyme A from Mitochondria into Cytosol (MAR06485)
   glutaryl-CoA [mitochondria] <=> glutaryl-CoA [cytosol]
   Genes: DBI
   Evidence: PMID 20511713, 11859412, 16908521, 8001684

431. Transport of Isovaleryl Coenzyme A from Mitochondria into Cytosol (MAR06593)
   isovaleryl-CoA [mitochondria] => isovaleryl-CoA [cytosol]
   Genes: DBI
   Evidence: PMID 20511713, 11859412, 16908521, 8001684

432. Uptake of Vaccenic Acid (MAR06604)
   ATP [cytosol] + cis-vaccenic acid [extracellular] + CoA [cytosol] => AMP [cytosol] + PPi [cytosol] + 11-Octadecenoyl Coenzyme A [cytosol]
   Genes: SLC27A5 or SLC27A6 or SLC27A1 or SLC27A2 or SLC27A3 or SLC27A4
   Evidence: PMID 16868315, 17901542, 16357361, 17495600 Closed in the default model.

433. Transport of 3-Hydroxy-Octadecenoyl Carnitine into Extra Cellular Space (MAR06706)
   3-Hydroxy-Octadecenoyl Carnitine [cytosol] => 3-Hydroxy-Octadecenoyl Carnitine [extracellular]
   Evidence: PMID 19720082 Closed in the default model.

434. Activation of Succinate (MAR06846)
   ATP + CoA + succinate => AMP + PPi + succinyl-CoA  (cytosol)
   Evidence: PMID 16103133

435. Transport of Myristoyl Carnitine into Extra Cellular Space (MAR06853)
   tetradecenoylcarnitine(5) [cytosol] => tetradecenoylcarnitine(5) [extracellular]
   Evidence: PMID 19720082 Closed in the default model.

436. Transport of Tetradecenoyl Carnitine into Extra Cellular Space (MAR06857)
   Tetradecenoyl Carnitine [cytosol] => Tetradecenoyl Carnitine [extracellular]
   Evidence: PMID 19720082 Closed in the default model.

437. Acylcoa Hydrolase, Cis, Cis-11, 14-Eicosadienoyl Coenzyme A (MAR09948), EC 3.1.2.2
   (11Z,14Z)-eicosadienoyl-CoA + H2O => CoA + H+ + Cis,Cis-11,14-Eicosadienoic Acid  (cytosol)

438. Acylcoa Hydrolase, Cytosolic (MAR09949), EC 3.1.2.2
   H2O + hexanoyl-CoA => CoA + H+ + Hexanoate (N-C6:0)  (cytosol) Closed in the default model.

439. Hydrolysis of Tetradecadienoyl Coenzyme A to Cis-5, 8-Tetradecadienoic Acid (MAR09950), EC 3.1.2.2
   H2O + Tetradecadienoyl Coenzyme A => CoA + H+ + Cia-5,8, Tetradecadienoic Acid  (cytosol) Closed in the default model.

440. Hydrolysis of Fatty Acyl Coenzyme A (14:1) (MAR11294)
   H2O + Tetradecenoyl Coenzyme A (N-C14:1) => (9E)-tetradecenoic acid + CoA + H+  (cytosol)
   Genes: ACOT1 Closed in the default model.

441. Formation of Hexanoic Acid (MAR11544)
   H2O + hexanoyl-CoA => CoA + H+ + hexanoic acid  (cytosol)
   Evidence: PMID 8371066 Closed in the default model.

442. Formation of 5-Hydroxy-Hexanoate (MAR11545)
   H+ + hexanoic acid + NADPH + O2 => H2O + NADP+ + 5-Hydroxyhexanoic Acid  (cytosol)
   Evidence: PMID 8371066 Closed in the default model.

443. Formation of 7-Hydroxy-Octanoate (MAR11548)
   H+ + NADPH + O2 + octanoic acid => H2O + NADP+ + 7-Hydroxy-Octanoate  (cytosol)
   Evidence: PMID 8799296, 2094705 Closed in the default model.

444. Formation of Ethylmalonyl Coa (MAR11551)
   butyryl-CoA + CO2 => H+ + Ethylmalonyl Coenzyme A  (cytosol)
   Evidence: PMID 500826, 8283379, 22133302, 8725270 Closed in the default model.

445. Formation of Ethylmalonic Acid (MAR11552)
   H2O + Ethylmalonyl Coenzyme A => CoA + H+ + Ethylmalonic Acid  (cytosol)
   Evidence: PMID 500826, 8283379, 22133302, 8725270 Closed in the default model.

446. Formation of Methyl-Succinyl Coa (MAR11558), EC 1.1.1.27
   Ethylmalonyl Coenzyme A => Methyl-Succinyl Coenzyme A  (cytosol)
   Evidence: PMID 8799296, 2094705 Closed in the default model.

447. Formation of Methyl-Succinate (MAR11559)
   H2O + Methyl-Succinyl Coenzyme A => CoA + H+ + Methyl-Succinate  (cytosol)
   Evidence: PMID 8799296, 2094705 Closed in the default model.

448. Dehydrogenation of Heptadecanoyl Coa (MAR11744), EC 1.3.8.8
   FAD + heptadecanoyl-CoA => FADH2 + Trans-Delta-2-Heptadecanoyl Coenzyme A  (mitochondria)
   Genes: ACADL Closed in the default model.

449. Hydrolysis of Heptadecenoyl Coa (MAR11745), EC 3.1.2.2
   H2O + Trans-Delta-2-Heptadecanoyl Coenzyme A => CoA + H+ + Trans-Delta-2-Heptadecanoic Acid  (mitochondria)
   Genes: ACOT7 or ACOT8 or ACOT13 or ACOT2
   Evidence: PMID 11755680 Closed in the default model.

450. Hydrolysis of Trans, Cis, Cis-2, 11, 14-Eicosatrienoyl Coenzyme A to Trans, Cis, Cis-2, 11, 14-Eicosatrienoic Acid (MAR11749), EC 3.1.2.2
   H2O + trans,cis,cis-2,11,14-eicosatrienoyl-CoA => CoA + H+ + Trans,Cis,Cis-2,11,14-Eicosatrienoic Acid  (cytosol)
   Genes: ACOT7 or ACOT13 or ACOT11 or ACOT1
   Evidence: PMID 11755680 Closed in the default model.

451. Electron Transfer Flavoprotein (MAR00562)
   FADH2 + Electron Transfer Flavoprotein Oxidized => FAD + Electron Transfer Flavoprotein Reduced  (mitochondria)
   Genes: ETFB and ETFA
   Evidence: PMID 3170610, 7601336 Closed in the default model.

452. Electron Transfer Flavoprotein-Ubiquinone Oxidoreductase (MAR00563), EC 1.5.5.1
   ubiquinone + Electron Transfer Flavoprotein Reduced => ubiquinol + Electron Transfer Flavoprotein Oxidized  (mitochondria)
   Genes: ETFDH
   Evidence: PMID 10444348, 12049629 Closed in the default model.

453. Peroxisomal Acyl Coenzyme A Thioesterase (MAR01675)
   H2O + phytanoyl-CoA => CoA + H+ + Phytanate  (peroxisome)
   Genes: ACOT2
   Evidence: PMID 10944470 Closed in the default model.

454. Fatty Acid Activation (C16Br), Peroxisomal (MAR05323)
   ATP + CoA + Phytanate => AMP + phytanoyl-CoA + PPi  (peroxisome)
   Genes: SLC27A2
   Evidence: PMID 11591435 Closed in the default model.

Boundary reactions, extracellular, both ways: Cis,Cis-11,14-Eicosadienoic Acid.